Path2Models BMID000000142540: Caprolactam degradation
Organism: Mycobacterium tuberculosis str. Beijing/NITR203
2 reactions and 23 genes.
The model assigns no subsystems; reactions are grouped by the KEGG pathway of their KEGG reaction, so a group may be only a fragment of its pathway. Arrows are two-way because the pipeline did not curate directions.

1. (3S)-3-hydroxyacyl-CoA hydro-lyase, EC 4.2.1.17
   H2O + 2,3-didehydroadipoyl-CoA <-> 3-hydroxyadipyl-CoA  (intracellular)
   Genes: J112_01210 or J112_02425 or J112_03380 or J112_03605 or J112_03615 or J112_04880 or J112_05245 or J112_05780 or J112_05785 or J112_06155 or J112_06160 or J112_07905 or J112_10310 or J112_13330 or J112_14360 or J112_15165 or J112_16280 or J112_18930 or J112_19110 or J112_20290 or J112_04625

2. (S)-3-hydroxyacyl-CoA:NAD+ oxidoreductase, EC 1.1.1.157, 1.1.1.35
   H(+) + NADH(2-) + 3-oxoadipyl-CoA(5-) <-> 3-hydroxyadipyl-CoA + NAD(+)  (intracellular)
   Genes: J112_02490 or J112_09150 or J112_04625

Genes: J112_01210, J112_02425, J112_03380, J112_03605, J112_03615, J112_04880, J112_05245, J112_05780, J112_05785, J112_06155, J112_06160, J112_07905, J112_10310, J112_13330, J112_14360, J112_15165, J112_16280, J112_18930, J112_19110, J112_20290, J112_04625, J112_02490, J112_09150